AGORA2 Salmonella enterica subsp enterica serovar Poona str 2010K 2244: Reactions with no subsystem
Organism: Salmonella enterica subsp enterica serovar Poona str 2010K 2244
34 reactions and 22 genes.

reaction | equation | compartment | EC | gene rule | PMID
ATP synthase (four protons for one ATP), periplasmatic | ADP [cytosol] + 4 proton [periplasm] + hydrogenphosphate [cytosol] -> ATP [cytosol] + Water [cytosol] + 3 proton [cytosol] | several | - | - | -
cytochrome oxidase bd (ubiquinol-8: 2 protons), periplasmatic | 2 proton [cytosol] + 0.5 O2 [cytosol] + Ubiquinol-8 [cytosol] -> Water [cytosol] + 2 proton [periplasm] + Ubiquinone-8 [cytosol] | several | - | - | -
formate dehydrogenase (quinone-8: 2 protons), periplasmatic | Formate [cytosol] + 3 proton [cytosol] + Ubiquinone-8 [cytosol] -> Carbon dioxide [cytosol] + 2 proton [periplasm] + Ubiquinol-8 [cytosol] | several | - | - | -
Fe2 NAD oxidoreductase | 2 Fe2+ + proton + Nicotinamide adenine dinucleotide <-> 2 Fe3+ + Nicotinamide adenine dinucleotide - reduced | cytosol | - | L095_RS0109905 | -
bio1 | 0.0079397 10-Formyltetrahydrofolate + 0.0079397 2-Demethylmenaquinone 8 + 0.0079397 5-Methyltetrahydrofolate + 0.0079397 acyl carrier protein + 0.0018061 Peptidoglycan polymer (n subunits) + 0.0079397 Adenosylcobalamin + 0.26756 L-alanine + 0.0079397 S-Adenosyl-L-methionine + 0.1934 L-arginine + 0.14833 L-asparagine + 0.14833 L-aspartate + 41.2914 ATP + 0.0079397 calcium(2+) + 0.0079397 Chloride + 0.0085871 cardiolipin (tetraoctadecanoyl, n-C18:0) + 0.0085871 cardiolipin (14-methyl-hexadecanoyl, anteiso-C17) + 0.0085871 cardiolipin (15-methyl-hexadecanoyl, iso-C17) + 0.0079397 Coenzyme A + 0.0079397 Co2+ + 0.025039 core oligosaccharide lipid A + 0.026124 CTP + 0.0079397 Cu2+ + 0.056954 L-cysteine + 0.012845 dATP + 0.014028 dCTP + 0.014028 dGTP + DNA replication + 0.012845 dTTP + 0.0079397 Flavin adenine dinucleotide oxidized + 0.0079397 Fe2+ + 0.0079397 Fe3+ + 0.261 L-glutamine + 0.261 L-glutamate + 0.40933 Glycine + 0.0079397 Reduced glutathione + 0.042403 GTP + 41.257 proton + 0.081948 L-histidine + 0.27043 L-isoleucine + 0.0079397 potassium + 0.02504 KDO(2)-lipid IV(A) with laurate + 0.34746 L-leucine + 0.3237 L-lysine + 0.1135 L-methionine + 0.0079397 magnesium + 0.0079397 Mn2+ + 0.0079397 Menaquinone 8 + 0.0079397 Nicotinamide adenine dinucleotide + 0.0079397 Nicotinamide adenine dinucleotide phosphate + 0.0085871 phosphatidylethanolamine (dioctadecanoyl, n-C18:0) + 0.0085871 Phosphatidylethanolamine (14-methyl-hexadecanoyl, anteiso-C17) + 0.0085871 Phosphatidylethanolamine (15-methyl-hexadecanoyl, iso-C17) + 0.0085871 Phosphatidylglycerol (dioctadecanoyl, n-C18:0) + 0.0085871 Phosphatidylglycerol (14-methyl-hexadecanoyl, anteiso-C17) + 0.0085871 Phosphatidylglycerol (15-methyl-hexadecanoyl, iso-C17) + 0.17619 L-phenylalanine + 0.0079397 Protoheme + 0.16103 L-proline + Protein biosynthesis + 0.0079397 Putrescine + 0.0079397 Pyridoxal 5-phosphate + 0.0079397 Ubiquinone-8 + 0.0079397 Riboflavin + RNA transcription + 0.21675 L-serine + 0.0079397 Siroheme + 0.0079397 sulfate + 0.0079397 Spermidine + 0.0079397 5,6,7,8-Tetrahydrofolate + 0.0079397 Thiamine diphosphate + 0.18684 L-threonine + 0.054496 L-tryptophan + 0.11104 L-tyrosine + 0.0018061 Undecaprenyl diphosphate + 0.028225 UTP + 0.30772 L-valine + 0.0079397 Zinc -> 0.0072242 Peptidoglycan polymer (n-1 subunits) + 41.257 ADP + 0.0079397 apoprotein + Produced biomass + 0.0079397 Cobinamide + 0.0079397 5,6-Dimethylbenzimidazole + 45.354 Water + 41.2491 hydrogenphosphate + 0.18489 Diphosphate | cytosol | - | - | -
flavin reductase (NAD) | proton + Nicotinamide adenine dinucleotide - reduced + Riboflavin -> Nicotinamide adenine dinucleotide + Reduced riboflavin | cytosol | 1.5.1.36, 1.5.1.41 | L095_RS0121210 | -
frdo | Reduced ferredoxin + Nicotinamide adenine dinucleotide phosphate -> Oxidized ferredoxin + proton + Nicotinamide adenine dinucleotide phosphate - reduced | cytosol | 1.18.1.2 | WP_000796303.1 or L095_RS0102465 | -
hydrogenase (ubiquinone-8: 2 protons), periplasmatic | Hydrogen [cytosol] + 2 proton [cytosol] + Ubiquinone-8 [cytosol] -> 2 proton [periplasm] + Ubiquinol-8 [cytosol] | several | - | - | -
NADH dehydrogenase (ubiquinone-8 ) | proton + Nicotinamide adenine dinucleotide - reduced + Ubiquinone-8 -> Nicotinamide adenine dinucleotide + Ubiquinol-8 | cytosol | 1.6.5.3 | WP_000211053.1 or L095_RS0119480 | -
NADH dehydrogenase (ubiquinone-8 & 3.5 protons), periplasmatic | 4.5 proton [cytosol] + Nicotinamide adenine dinucleotide - reduced [cytosol] + Ubiquinone-8 [cytosol] -> 3.5 proton [periplasm] + Nicotinamide adenine dinucleotide [cytosol] + Ubiquinol-8 [cytosol] | several | - | - | -
Nitrate reductase (Ubiquinol-8), periplasmatic | 2 proton [cytosol] + Nitrate [cytosol] + Ubiquinol-8 [cytosol] -> Water [cytosol] + 2 proton [periplasm] + Nitrite [cytosol] + Ubiquinone-8 [cytosol] | several | - | - | -
nitrite Reductase (NADH) | 5 proton + 3 Nicotinamide adenine dinucleotide - reduced + Nitrite -> 2 Water + 3 Nicotinamide adenine dinucleotide + Ammonium | cytosol | 1.7.1.15 | 1328331.3.3396_50.peg | -
Nitrite reductase (NADP) | 5 proton + 3 Nicotinamide adenine dinucleotide phosphate - reduced + Nitrite -> 2 Water + 3 Nicotinamide adenine dinucleotide phosphate + Ammonium | cytosol | 1.7.1.4 | 1328331.3.3396_50.peg | -
Cytochrome c nitrite reductase | 6 Ferricytochrome c + 2 Water + Ammonium <-> 6 Ferrocytochrome C + 8 proton + Nitrite | cytosol | 1.7.2.2 | L095_RS0107290 | -
Respiratory nitrate reductase, periplasmic (Ubiquinol), periplasmatic | Nitrate [periplasm] + Ubiquinol-8 [cytosol] -> Water [periplasm] + Nitrite [periplasm] + Ubiquinone-8 [cytosol] | several | - | - | -
Ammonia-forming cytochrome c nitrite reductase, periplasmic (Menaquinol), periplasmatic | 2 proton [periplasm] + 3 Menaquinol 8 [cytosol] + Nitrite [periplasm] -> 2 Water [periplasm] + 3 Menaquinone 8 [cytosol] + Ammonium [periplasm] | several | - | - | -
Hydrogenase (menaquinone8: 2 protons), periplasmatic | Hydrogen [cytosol] + 2 proton [cytosol] + Menaquinone 8 [cytosol] -> 2 proton [periplasm] + Menaquinol 8 [cytosol] | several | - | - | -
Cytochrome oxidase, proton pump (Menaquinol), periplasmatic | 4 proton [cytosol] + Menaquinol 8 [cytosol] + 0.5 O2 [cytosol] -> Water [cytosol] + 4 proton [periplasm] + Menaquinone 8 [cytosol] | several | - | - | -
NADH dehydrogenase (menaquinone-8 & 0 protons) | proton + Menaquinone 8 + Nicotinamide adenine dinucleotide - reduced -> Menaquinol 8 + Nicotinamide adenine dinucleotide | cytosol | 1.6.5.3 | L095_RS0119480 or WP_000211053.1 | -
cytochrome oxidase bd (menaquinol-8: 2 protons), periplasmatic | 2 proton [cytosol] + Menaquinol 8 [cytosol] + 0.5 O2 [cytosol] -> Water [cytosol] + 2 proton [periplasm] + Menaquinone 8 [cytosol] | several | - | - | -
Dimethyl sulfoxide reductase (Menaquinol 8) | Dimethyl sulfoxide + Menaquinol 8 -> Dimethyl sulfide + Water + Menaquinone 8 | cytosol | 1.8.5.3 | (L095_RS0112980 or L095_RS0108915 or L095_RS0107120) and (L095_RS0107125 or L095_RS0108910) and (L095_RS0108905 or L095_RS0107895 or L095_RS0107130) | -
Dimethyl sulfoxide reductase (Menaquinol), periplasmatic | Dimethyl sulfoxide [periplasm] + Menaquinol 8 [cytosol] -> Dimethyl sulfide [periplasm] + Water [periplasm] + Menaquinone 8 [cytosol] | several | - | - | -
Nitrate reductase (Menaquinol-8), periplasmatic | 2 proton [cytosol] + Menaquinol 8 [cytosol] + Nitrate [cytosol] -> Water [cytosol] + 2 proton [periplasm] + Menaquinone 8 [cytosol] + Nitrite [cytosol] | several | - | - | -
Respiratory nitrate reductase, periplasmic (Menaquinol), periplasmatic | Menaquinol 8 [cytosol] + Nitrate [periplasm] -> Water [periplasm] + Menaquinone 8 [cytosol] + Nitrite [periplasm] | several | - | - | -
Ammonia-forming cytochrome c nitrite reductase, periplasmic (Ubiquinol), periplasmatic | 2 proton [periplasm] + Nitrite [periplasm] + 3 Ubiquinol-8 [cytosol] -> 2 Water [periplasm] + Ammonium [periplasm] + 3 Ubiquinone-8 [cytosol] | several | - | - | -
Trimethylamine N-oxide reductase (menaquinol 8) | proton + Menaquinol 8 + Trimethylamine N-oxide -> Water + Menaquinone 8 + trimethylamine | cytosol | 1.6.6.9 | (L095_RS0112980 or L095_RS0108915 or L095_RS0107120) and (L095_RS0107130 or L095_RS0107895 or L095_RS0108905) and (L095_RS0107125 or L095_RS0108910) | -
Trimethylamine N-oxide reductase menaquinol 8 (extracellular) irreversible, periplasmatic | proton [periplasm] + Menaquinol 8 [cytosol] + Trimethylamine N-oxide [periplasm] -> Water [periplasm] + Menaquinone 8 [cytosol] + trimethylamine [periplasm] | several | - | - | -
Trimethylamine N-oxide reductase demethylmenaquinol 8 (extracellular), periplasmatic | 2-Demethylmenaquinol 8 [cytosol] + proton [periplasm] + Trimethylamine N-oxide [periplasm] <-> 2-Demethylmenaquinone 8 [cytosol] + Water [periplasm] + trimethylamine [periplasm] | several | - | - | -
Hydrogenase (Demethylmenaquinone-8: 2 protons) | 2-Demethylmenaquinone 8 + Hydrogen -> 2-Demethylmenaquinol 8 | cytosol | 1.12.99.6 | (L095_RS0100060 or L095_RS0113200) and (L095_RS0100045 or L095_RS0113195 or L095_RS0114530) | -
Dimethyl sulfoxide reductase (Demethylmenaquinol 8) | 2-Demethylmenaquinol 8 + Dimethyl sulfoxide -> 2-Demethylmenaquinone 8 + Dimethyl sulfide + Water | cytosol | 1.8.5.3 | (L095_RS0107125 or L095_RS0108910) and (L095_RS0108905 or L095_RS0107895 or L095_RS0107130) and (L095_RS0112980 or L095_RS0108915 or L095_RS0107120) | -
NADH dehydrogenase (demethylmenaquinone-8 & 0 protons) | 2-Demethylmenaquinone 8 + proton + Nicotinamide adenine dinucleotide - reduced -> 2-Demethylmenaquinol 8 + Nicotinamide adenine dinucleotide | cytosol | 1.6.5.3 | L095_RS0119480 or WP_000211053.1 | -
Dimethyl sulfoxide reductase (2-demethylmenaquinone), periplasmatic | 2-Demethylmenaquinol 8 [cytosol] + Dimethyl sulfoxide [periplasm] -> 2-Demethylmenaquinone 8 [cytosol] + Dimethyl sulfide [periplasm] + Water [periplasm] | several | - | - | -
Trimethylamine N-oxide reductase (demethylmenaquinol 8) | 2-Demethylmenaquinol 8 + proton + Trimethylamine N-oxide -> 2-Demethylmenaquinone 8 + Water + trimethylamine | cytosol | 1.6.6.9 | (L095_RS0107130 or L095_RS0107895 or L095_RS0108905) and (L095_RS0107125 or L095_RS0108910) and (L095_RS0108915 or L095_RS0112980 or L095_RS0107120) | -
sn-glycerol 3-phosphate:quinone oxidoreductase | Glycerol 3-phosphate + Chinone <-> Dihydroxyacetone phosphate + Hydroquinone | cytosol | - | WP_023213337.1 | -

Genes: L095_RS0112980, L095_RS0108915, L095_RS0107120, L095_RS0107125, L095_RS0108910, L095_RS0108905, L095_RS0107895, L095_RS0107130, L095_RS0109905, L095_RS0121210, WP_000796303.1, L095_RS0102465, L095_RS0100060, L095_RS0113200, L095_RS0100045, L095_RS0113195, L095_RS0114530, L095_RS0119480, WP_000211053.1, 1328331.3.3396_50.peg, L095_RS0107290, WP_023213337.1